AGORA2 Mycobacterium tuberculosis H37Rv: Vitamin B6 metabolism
Organism: Mycobacterium tuberculosis H37Rv
7 reactions and 6 genes.
Reactions are grouped by the subsystem they have in other AGORA2 strains.

1. Erythrose 4-phosphate dehydrogenase (E4PD), EC 1.2.1.72
   D-Erythrose 4-phosphate + H2O + NAD+ ⇌ 4-Phospho-D-erythronate + 2 H+ + NADH  (cytoplasm)
   Genes: Mycobacterium_tuberculosis_H37Rv.RAST.CDS.1573

2. Pyridoxine 5-Phosphate Oxidase (PDX5PO), EC 1.4.3.5
   O2 + Pyridoxine 5-phosphate → Hydrogen peroxide + Pyridoxal 5-phosphate  (cytoplasm)
   Genes: Mycobacterium_tuberculosis_H37Rv.RAST.CDS.2867

3. pyridoxine 5-phosphate oxidase (anaerboic (PDX5PO2), EC 1.4.3.5
   NAD+ + Pyridoxine 5-phosphate → H+ + NADH + Pyridoxal 5-phosphate  (cytoplasm)

4. Pyridoxine biosynthesis glutamine amidotransferase (PLPS), EC 2.4.2.-
   Glyceraldehyde 3-phosphate + L-glutamine + D-ribulose 5-phosphate(2-) → L-glutamate + 3 H2O + H+ + phosphate + Pyridoxal 5-phosphate  (cytoplasm)
   Genes: Mycobacterium_tuberculosis_H37Rv.RAST.CDS.2864 or Mycobacterium_tuberculosis_H37Rv.RAST.CDS.2866

5. O-Phospho-4-hydroxy-L-threonine:2-oxoglutarate aminotransferase (OHPBAT), EC 2.6.1.52
   L-glutamate + 2-Oxo-3-hydroxy-4-phosphobutanoate ⇌ 2-Oxoglutarate + O-Phospho-4-hydroxy-L-threonine  (cytoplasm)
   Genes: Mycobacterium_tuberculosis_H37Rv.RAST.CDS.964

6. 4-Hydroxy-L-threonine synthase (4HTHRS), EC 4.2.3.1
   H2O + O-Phospho-4-hydroxy-L-threonine → 4-Hydroxy-L-threonine + phosphate  (cytoplasm)
   Genes: Mycobacterium_tuberculosis_H37Rv.RAST.CDS.1427

7. Pyridoxamine 5-Phosphate Oxidase (PYAM5POr), EC 1.4.3.5
   H2O + O2 + Pyridoxamine 5-phosphate → Hydrogen peroxide + Ammonium + Pyridoxal 5-phosphate  (cytoplasm)
   Genes: Mycobacterium_tuberculosis_H37Rv.RAST.CDS.2867